One subsystem of AGORA2 Klebsiella pneumoniae UHKPC22, a genome-scale metabolic model of Klebsiella pneumoniae UHKPC22, version 2.01: 16 reactions and 34 genes.
Reactions are grouped by the subsystem they have in other AGORA2 strains.

1. 5-Hydroxy-L-Tryptophan Decarboxy-Lyase, EC 4.1.1.28
   5-hydroxy-L-tryptophan + H+ -> CO2 + Serotonin  (cytoplasm)
   Genes: WP_004151857.1 or HK38_RS20250

2. 5-Hydroxykynurenamine Decarboxy-Lyase, EC 4.1.1.28
   5-hydroxykynurenine + H+ -> 5-Hydroxykynurenamine + CO2  (cytoplasm)
   Genes: HK38_RS20250 or WP_004151857.1

3. Acetyl Coenzyme A C-Acetyltransferase, EC 2.3.1.9
   2 Acetyl-CoA <-> Acetoacetyl-CoA + CoA  (cytoplasm)
   Genes: WP_004151639.1 or HK38_RS11375 or HK38_RS21290 or HK38_RS01185 or HK38_RS02185 or HK38_RS00765 or WP_004151182.1 or WP_004151578.1 or HK38_RS11375 or WP_004152058.1 or HK38_RS21290 or HK38_RS09075 or WP_002916052.1 or HK38_RS00765 or HK38_RS02185 or WP_002913358.1 or WP_004151558.1 or HK38_RS01185

4. anthranilate synthase, EC 4.1.3.27
   chorismate + L-glutamine -> anthranilate + L-glutamate + H+ + Pyruvate  (cytoplasm)
   Genes: 1284820.3.2327_1.peg or 1284820.3.2328_2_5.peg

5. anthranilate phosphoribosyltransferase, EC 2.4.2.18
   anthranilate + 5-Phospho-alpha-D-ribose 1-diphosphate -> Diphosphate + N-(5-Phospho-D-ribosyl)anthranilate  (cytoplasm)
   Genes: 1284820.3.2328_2_5.peg

6. phosphoribosylanthranilate isomerase, EC 5.3.1.24
   N-(5-Phospho-D-ribosyl)anthranilate <-> 1-(2-Carboxyphenylamino)-1-deoxy-D-ribulose 5-phosphate  (cytoplasm)
   Genes: 1284820.3.2329_9_6.peg

7. indole-3-glycerol-phosphate synthase, EC 4.1.1.48
   1-(2-Carboxyphenylamino)-1-deoxy-D-ribulose 5-phosphate + H+ -> C-(3-Indolyl)-glycerol 3-phosphate + CO2 + H2O  (cytoplasm)
   Genes: 1284820.3.2329_9_6.peg

8. tryptophan synthase (indoleglycerol phosphate), EC 4.2.1.20
   C-(3-Indolyl)-glycerol 3-phosphate + L-serine -> Glyceraldehyde 3-phosphate + H2O + L-tryptophan  (cytoplasm)
   Genes: 1284820.3.2330_11.peg or 1284820.3.2331_10.peg

9. (1S,2R)-1-C-(indol-3-yl)glycerol 3-phosphate, EC 4.2.1.20
   C-(3-Indolyl)-glycerol 3-phosphate <-> Glyceraldehyde 3-phosphate + Indole  (cytoplasm)
   Genes: (HK38_RS15620 and HK38_RS15615) or HK38_RS04585

10. tryptophan synthase (indole), EC 4.2.1.122, 4.2.1.20
   Indole + L-serine -> H2O + L-tryptophan  (cytoplasm)
   Genes: (HK38_RS15615 and HK38_RS15620) or HK38_RS04585

11. L-Tryptophan Decarboxy-Lyase, EC 4.1.1.28
   H+ + L-tryptophan -> CO2 + Tryptamine  (cytoplasm)
   Genes: WP_004151857.1 or HK38_RS20250

12. anthranilate synthase 2, EC 4.1.3.27
   chorismate + Ammonium -> anthranilate + H2O + H+ + Pyruvate  (cytoplasm)
   Genes: HK38_RS15635 and HK38_RS15630

13. 5-(2-Formylethyl)-4,6-dihydroxypicolinate: NADP+ Oxidoreductase
   5-(beta-Formylethyl)-4,6-dihydroxypicolinate + H2O + NADP+ <-> 5-(beta-Carboxyethyl)-4,6-dihydroxypicolinate + 2 H+ + NADPH  (cytoplasm)
   Genes: WP_002913227.1 or WP_002920570.1 or HK38_RS22485 or WP_002905425.1 or HK38_RS18880

14. 5-(2-Formylethyl)-4,6-dihydroxypicolinate: NAD+ Oxidoreductase
   5-(beta-Formylethyl)-4,6-dihydroxypicolinate + H2O + NAD+ <-> 5-(beta-Carboxyethyl)-4,6-dihydroxypicolinate + 2 H+ + NADH  (cytoplasm)
   Genes: WP_002913227.1 or WP_002920570.1 or HK38_RS22485 or WP_002905425.1 or HK38_RS18880

15. Catalase, EC 1.11.1.6
   2 3-hydroxyanthranilate + 4 O2 -> Cinnavalininate + 2 Hydrogen peroxide + 4 H+ + 2 superoxide  (cytoplasm)
   Genes: HK38_RS07025 or HK38_RS07620

16. Picolinic Acid Decarboxylase, EC 4.1.1.45
   cis,cis-2-amino-3-(3-oxoprop-1-enyl)but-2-enedioate + H+ -> 2-aminomuconate 6-semialdehyde(1-) + CO2  (cytoplasm)
   Genes: WP_002920331.1 or WP_002910719.1

Genes: WP_004151857.1, HK38_RS20250, WP_004151639.1, HK38_RS11375, HK38_RS21290, HK38_RS01185, HK38_RS02185, HK38_RS00765, WP_004151182.1, WP_004151578.1, WP_004152058.1, HK38_RS09075, WP_002916052.1, WP_002913358.1, WP_004151558.1, 1284820.3.2328_2_5.peg, 1284820.3.2327_1.peg, HK38_RS15635, HK38_RS15630, WP_002913227.1, WP_002920570.1, HK38_RS22485, WP_002905425.1, HK38_RS18880, HK38_RS07025, HK38_RS07620, 1284820.3.2329_9_6.peg, WP_002920331.1, WP_002910719.1, 1284820.3.2330_11.peg, 1284820.3.2331_10.peg, HK38_RS15615, HK38_RS15620, HK38_RS04585

Subsystem: Tryptophan metabolism